creinhardtii_no_underscores (svooss/iSO1949_N_oceanica-GEM): TCA cycle
Organism: Chlamydomonas reinhardtii
25 reactions and 23 genes.

1. succinyl-CoA ligase (GDP-forming) (SUCLsabinegdpsabinem)
   CoA + GTP + Succinate <=> GDP + Phosphate + Succinyl-CoA  (mitochondria)
   Genes: Cre17.g703700.t1.1 and Cre03.g193850.t1.2

2. 2-oxoglutarate dehydrogenase E2 component (AKGDHe2r), EC 2.3.1.61
   CoA + S-Succinyldihydrolipoamide + H+ <=> Dihydrolipoamide + Succinyl-CoA  (mitochondria)
   Genes: Cre07.g343700.t1.2 or Cre07.g343433.t1.1

3. succinyl-CoA ligase (ADP-forming) (SUCLm), EC 6.2.1.5
   ATP + CoA + Succinate + H+ <=> ADP + Phosphate + Succinyl-CoA  (mitochondria)
   Genes: Cre17.g703700.t1.1 and Cre03.g193850.t1.2

4. citrate synthase, mitochondrial (CSm), EC 2.3.3.1, 2.3.3.16, 2.3.3.3
   Acetyl-CoA + H2O + Oxaloacetate => Citrate + CoA + H+  (mitochondria)
   Genes: Cre12.g514750.t1.2

5. Aconitate hydratase, mitochondrial (ACONTm), EC 4.2.1.3
   Citrate <=> Isocitrate  (mitochondria)
   Genes: Cre01.g042750.t1.2

6. isocitrate dehydrogenase (NAD) (ICDHm)
   Isocitrate + NAD+ => 2-Oxoglutarate + CO2 + NADH  (mitochondria)
   Genes: Cre17.g728800.t1.2

7. 2-oxoglutarate dehydrogenase E1 component (AKGDHmi)
   2-Oxoglutarate + H+ + Lipoamide => CO2 + S-Succinyldihydrolipoamide  (mitochondria)
   Genes: Cre12.g537200.t1.2

8. citrate synthase, glyoxysomal (CSx)
   Acetyl-CoA + H2O + Oxaloacetate => Citrate + CoA + H+  (glyoxysome)
   Genes: Cre03.g149100.t1.2

9. Aconitate hydratase, glyoxysome (ACONTx), EC 4.2.1.3
   Citrate <=> Isocitrate  (glyoxysome)

10. Pyruvate carboxylase (PCr)
   ATP + Bicarbonate + Pyruvate => ADP + H+ + Oxaloacetate + Phosphate  (cytosol)
   Genes: Cre06.g258700.t1.1

11. citrate synthase (CS), EC 2.3.3.1, 2.3.3.16, 2.3.3.3
   Acetyl-CoA + H2O + Oxaloacetate => Citrate + CoA + H+  (cytosol)

12. aconitate hydratase (ACONT), EC 4.2.1.3
   Citrate <=> Isocitrate  (cytosol)

13. isocitrate dehydrogenase (NAD) (ICDHsabinenad)
   Isocitrate + NAD+ => 2-Oxoglutarate + CO2 + NADH  (cytosol)
   Genes: Cre02.g143250.t1.2

14. isocitrate dehydrogenase (NADP) (ICDH)
   Isocitrate + NADP+ <=> 2-Oxoglutarate + CO2 + NADPH  (cytosol)
   Genes: Cre04.g214500.t1.1

15. phosphoenolpyruvate carboxykinase (PPCK), EC 4.1.1.49
   ATP + Oxaloacetate => ADP + CO2 + Phosphoenolpyruvate  (cytosol)
   Genes: Cre02.g141400.t1.2

16. malate dehydrogenase, chloroplast (MDHh), EC 1.1.1.299, 1.1.1.37
   H+ + NADH + Oxaloacetate <=> L-Malate + NAD+  (chloroplast)
   Genes: Cre03.g194850.t1.2 or Cre09.g410700.t1.2

17. malate dehydrogenase, mitochondrial (MDHm), EC 1.1.1.299, 1.1.1.37
   H+ + NADH + Oxaloacetate <=> L-Malate + NAD+  (mitochondria)
   Genes: Cre02.g145800.t1.2

18. fumarate hydratase (FUMm), EC 4.2.1.2
   Fumarate + H2O <=> L-Malate  (mitochondria)
   Genes: Cre01.g020223.t1.1 or Cre06.g254400.t1.1

19. malate dehydrogenase (NAD) (MDHx)
   H+ + NADH + Oxaloacetate <=> L-Malate + NAD+  (glyoxysome)
   Genes: Cre10.g423250.t1.2

20. Isocitrate dehydrogenase (NADP+), reversible (ICDHhr), EC 1.1.1.42
   Isocitrate + NADP+ <=> 2-Oxoglutarate + CO2 + NADPH  (chloroplast)

21. succinate dehydrogenase (ubiquinone) (SUCDHsabineq8sabinem)
   Succinate + Ubiquinone <=> Fumarate + Ubiquinol  (mitochondria)
   Genes: Cre14.g619133.t1.1 and Cre06.g264200.t1.2

22. succinate dehydrogenase Complex II (SUCDHm)
   FAD + Succinate => FADH2 + Fumarate  (mitochondria)
   Genes: Cre01.g020350.t1.2

23. phosphoenolpyruvate carboxykinase, mitochondria (PPCKm), EC 4.1.1.49
   ATP + Oxaloacetate => ADP + CO2 + Phosphoenolpyruvate  (mitochondria)
   Genes: Cre02.g141400.t1.2

24. malate dehydrogenase (NADP) (MDHsabinenadpsabinefi)
   L-Malate + NADP+ => H+ + NADPH + Oxaloacetate  (flagellum)
   Genes: Cre09.g410700.t1.2

25. malate dehydrogenase, flagellar (MDHf), EC 1.1.1.299, 1.1.1.37
   H+ + NADH + Oxaloacetate <=> L-Malate + NAD+  (flagellum)
   Genes: Cre12.g483950.t1.2